Fatty acid degradation in Enterobacter cloacae subsp. dissolvens SDM
Subsystem of Path2Models BMID000000142534, a genome-scale metabolic model of Enterobacter cloacae subsp. dissolvens SDM. It holds 36 reactions and 14 genes.
The model assigns no subsystems; reactions are grouped by the KEGG pathway of their KEGG reaction, so a group may be only a fragment of its pathway. Arrows are two-way because the pipeline did not curate directions.

1. Palmitoyl-CoA:oxygen 2-oxidoreductase (MNXR54966_i), EC 1.3.3.6, 1.3.8.7, 1.3.8.8, 1.3.8.9, 1.3.99.-, 1.3.99.13, 1.3.99.3
   H(+) + palmitoyl-CoA + FAD <-> H(+) + FADH2 + (E)-hexadec-2-enoyl-CoA  (intracellular)
   Genes: A3UG_04455

2. (S)-3-Hydroxyhexadecanoyl-CoA hydro-lyase (MNXR1871_i), EC 4.2.1.17, 4.2.1.74
   H2O + (E)-hexadec-2-enoyl-CoA <-> (S)-3-hydroxypalmitoyl-CoA  (intracellular)
   Genes: A3UG_10365 or A3UG_16295 or A3UG_21950

3. (S)-3-Hydroxyhexadecanoyl-CoA:NAD+ oxidoreductase (MNXR2906_i), EC 1.1.1.211, 1.1.1.35
   H(+) + NADH(2-) + 3-oxopalmitoyl-CoA(4-) <-> NAD(+) + (S)-3-hydroxypalmitoyl-CoA  (intracellular)
   Genes: A3UG_16295 or A3UG_21950

4. (S)-3-Hydroxybutanoyl-CoA:NAD+ oxidoreductase (MNXR2899_i), EC 1.1.1.157, 1.1.1.211, 1.1.1.35
   H(+) + NADH(2-) + acetoacetyl-CoA(4-) <-> (S)-3-hydroxybutanoyl-CoA(4-) + NAD(+)  (intracellular)
   Genes: A3UG_16295 or A3UG_21950 or A3UG_10375

5. (S)-3-Hydroxybutanoyl-CoA hydro-lyase (MNXR1863_i), EC 4.2.1.-, 4.2.1.116, 4.2.1.17, 4.2.1.55
   H2O + crotonoyl-CoA(4-) <-> (S)-3-hydroxybutanoyl-CoA(4-)  (intracellular)
   Genes: A3UG_10365 or A3UG_16295 or A3UG_21950

6. (S)-3-Hydroxybutanoyl-CoA 3-epimerase (MNXR6494_i), EC 5.1.2.3
   (R)-3-hydroxybutanoyl-CoA(4-) <-> (S)-3-hydroxybutanoyl-CoA(4-)  (intracellular)
   Genes: A3UG_16295 or A3UG_21950

7. (S)-hydroxyhexanoyl-CoA:NAD+ oxidoreductase (MNXR2901_i), EC 1.1.1.211, 1.1.1.35
   H(+) + NADH(2-) + 3-oxohexanoyl-CoA <-> (S)-3-hydroxyhexanoyl-CoA + NAD(+)  (intracellular)
   Genes: A3UG_16295 or A3UG_21950

8. (S)-Hydroxyhexanoyl-CoA hydro-lyase (MNXR1866_i), EC 4.2.1.-, 4.2.1.17, 4.2.1.74
   H2O + trans-hex-2-enoyl-CoA <-> (S)-3-hydroxyhexanoyl-CoA  (intracellular)
   Genes: A3UG_10365 or A3UG_16295 or A3UG_21950

9. (S)-hydroxyoctanoyl-CoA:NAD+ oxidoreductase (MNXR2902_i), EC 1.1.1.211, 1.1.1.35
   H(+) + NADH(2-) + 3-oxooctanoyl-CoA <-> (S)-3-hydroxyoctanoyl-CoA + NAD(+)  (intracellular)
   Genes: A3UG_16295 or A3UG_21950

10. (S)-Hydroxyoctanoyl-CoA hydro-lyase (MNXR1867_i), EC 4.2.1.17, 4.2.1.74
   H2O + trans-oct-2-enoyl-CoA <-> (S)-3-hydroxyoctanoyl-CoA  (intracellular)
   Genes: A3UG_10365 or A3UG_16295 or A3UG_21950

11. (S)-hydroxydecanoyl-CoA:NAD+ oxidoreductase (MNXR2903_i), EC 1.1.1.211, 1.1.1.35
   H(+) + NADH(2-) + 3-oxodecanoyl-CoA <-> (S)-3-hydroxydecanoyl-CoA + NAD(+)  (intracellular)
   Genes: A3UG_16295 or A3UG_21950

12. (S)-Hydroxydecanoyl-CoA hydro-lyase (MNXR1868_i), EC 4.2.1.17, 4.2.1.74
   H2O + trans-dec-2-enoyl-CoA <-> (S)-3-hydroxydecanoyl-CoA  (intracellular)
   Genes: A3UG_10365 or A3UG_16295 or A3UG_21950

13. (S)-3-hydroxydodecanoyl-CoA:NAD+ oxidoreductase (MNXR2904_i), EC 1.1.1.211, 1.1.1.35
   H(+) + NADH(2-) + 3-oxolauroyl-CoA <-> (S)-3-hydroxylauroyl-CoA + NAD(+)  (intracellular)
   Genes: A3UG_16295 or A3UG_21950

14. (S)-3-Hydroxydodecanoyl-CoA hydro-lyase (MNXR1869_i), EC 4.2.1.17, 4.2.1.74
   H2O + trans-dodec-2-enoyl-CoA(4-) <-> (S)-3-hydroxylauroyl-CoA  (intracellular)
   Genes: A3UG_10365 or A3UG_16295 or A3UG_21950

15. primary_alcohol:NAD+ oxidoreductase (MNXR5765_i), EC 1.1.1.1, 1.1.1.71
   H(+) + NADH(2-) + aldehyde <-> NAD(+) + a primary alcohol  (intracellular)
   Genes: A3UG_10880 or A3UG_11700 or A3UG_13005

16. Alkane,reduced-rubredoxin:oxygen 1-oxidoreductase (MNXR59350_i), EC 1.14.15.3
   A + dioxygen + a reduced rubredoxin <-> H2O + an oxidized rubredoxin + a primary alcohol  (intracellular)
   Genes: A3UG_02310

17. Fatty acid,reduced rubredoxin:oxygen oxidoreductase (omega-hydroxylating) (MNXR59243_i), EC 1.14.15.3
   H2O + an oxidized rubredoxin + omega-hydroxy fatty acid <-> dioxygen + a reduced rubredoxin + fatty acid anion  (intracellular)
   Genes: A3UG_02310

18. Fatty acid,reduced-flavoprotein:oxygen oxidoreductase (omega-hydroxylating) (MNXR59244_i), EC 1.14.15.3
   H2O + an oxidized flavoprotein + omega-hydroxy fatty acid <-> a reduced flavoprotein + dioxygen + fatty acid anion  (intracellular)
   Genes: A3UG_02310

19. (S)-3-Hydroxytetradecanoyl-CoA:NAD+ oxidoreductase (MNXR2905_i), EC 1.1.1.211, 1.1.1.35
   H(+) + NADH(2-) + 3-oxotetradecanoyl-CoA <-> (S)-3-hydroxytetradecanoyl-CoA + NAD(+)  (intracellular)
   Genes: A3UG_16295 or A3UG_21950

20. (S)-3-Hydroxytetradecanoyl-CoA hydro-lyase (MNXR1870_i), EC 4.2.1.17, 4.2.1.74
   H2O + trans-tetradec-2-enoyl-CoA <-> (S)-3-hydroxytetradecanoyl-CoA  (intracellular)
   Genes: A3UG_10365 or A3UG_16295 or A3UG_21950

21. Decanoyl-CoA:(acceptor) 2,3-oxidoreductase (MNXR54963_i), EC 1.3.3.6, 1.3.8.7, 1.3.8.8, 1.3.99.-, 1.3.99.13, 1.3.99.3
   H(+) + FADH2 + trans-dec-2-enoyl-CoA <-> H(+) + decanoyl-CoA + FAD  (intracellular)
   Genes: A3UG_04455

22. Decanoyl-CoA:acetyl-CoA C-acyltransferase (MNXR346_i), EC 2.3.1.155, 2.3.1.16, 2.3.1.9
   CoA + 3-oxolauroyl-CoA <-> acetyl-CoA(4-) + decanoyl-CoA  (intracellular)
   Genes: A3UG_16300

23. butanoyl-CoA:acetyl-CoA C-butanoyltransferase (MNXR343_i), EC 2.3.1.155, 2.3.1.16, 2.3.1.9
   CoA + 3-oxohexanoyl-CoA <-> acetyl-CoA(4-) + butanoyl-CoA  (intracellular)
   Genes: A3UG_09235 or A3UG_18455 or A3UG_16300

24. Hexanoyl-CoA:acetyl-CoA C-acyltransferase (MNXR344_i), EC 2.3.1.155, 2.3.1.16, 2.3.1.9
   CoA + 3-oxooctanoyl-CoA <-> acetyl-CoA(4-) + hexanoyl-CoA  (intracellular)
   Genes: A3UG_16300

25. Octanoyl-CoA:acetyl-CoA C-acyltransferase (MNXR345_i), EC 2.3.1.155, 2.3.1.16, 2.3.1.9
   CoA + 3-oxodecanoyl-CoA <-> acetyl-CoA(4-) + octanoyl-CoA(4-)  (intracellular)
   Genes: A3UG_16300

26. Lauroyl-CoA:acetyl-CoA C-acyltransferase (MNXR347_i), EC 2.3.1.155, 2.3.1.16, 2.3.1.9
   CoA + 3-oxotetradecanoyl-CoA <-> acetyl-CoA(4-) + lauroyl-CoA(4-)  (intracellular)
   Genes: A3UG_16300

27. myristoyl-CoA:acetylCoA C-myristoyltransferase (MNXR348_i), EC 2.3.1.155, 2.3.1.16, 2.3.1.9
   CoA + 3-oxopalmitoyl-CoA(4-) <-> acetyl-CoA(4-) + myristoyl-CoA(4-)  (intracellular)
   Genes: A3UG_16300

28. Acetyl-CoA:acetyl-CoA C-acetyltransferase (MNXR341_i), EC 2.3.1.16, 2.3.1.9
   CoA + acetoacetyl-CoA(4-) <-> 2 acetyl-CoA(4-)  (intracellular)
   Genes: A3UG_09235 or A3UG_18455

29. Tetradecanoyl-CoA:(acceptor) 2,3-oxidoreductase (MNXR54965_i), EC 1.3.3.6, 1.3.8.7, 1.3.8.8, 1.3.8.9, 1.3.99.-, 1.3.99.13, 1.3.99.3
   H(+) + myristoyl-CoA(4-) + FAD <-> H(+) + FADH2 + trans-tetradec-2-enoyl-CoA  (intracellular)
   Genes: A3UG_04455

30. Lauroyl-CoA:(acceptor) 2,3-oxidoreductase (MNXR54964_i), EC 1.3.3.6, 1.3.8.7, 1.3.8.8, 1.3.99.-, 1.3.99.13, 1.3.99.3
   H(+) + lauroyl-CoA(4-) + FAD <-> H(+) + FADH2 + trans-dodec-2-enoyl-CoA(4-)  (intracellular)
   Genes: A3UG_04455

31. Octanoyl-CoA:oxygen 2-oxidoreductase (MNXR54962_i), EC 1.3.3.6, 1.3.8.7, 1.3.8.8, 1.3.99.-, 1.3.99.13, 1.3.99.3
   H(+) + octanoyl-CoA(4-) + FAD <-> H(+) + FADH2 + trans-oct-2-enoyl-CoA  (intracellular)
   Genes: A3UG_04455

32. Hexanoyl-CoA:(acceptor) 2,3-oxidoreductase (MNXR54961_i), EC 1.3.3.6, 1.3.8.1, 1.3.8.7, 1.3.8.8, 1.3.99.-, 1.3.99.13, 1.3.99.2, 1.3.99.3
   H(+) + FADH2 + trans-hex-2-enoyl-CoA <-> H(+) + hexanoyl-CoA + FAD  (intracellular)
   Genes: A3UG_04455

33. Butanoyl-CoA:oxygen 2-oxidoreductase (MNXR54960_i), EC 1.3.3.6, 1.3.8.1, 1.3.8.7, 1.3.99.-, 1.3.99.2, 1.3.99.3
   H(+) + crotonoyl-CoA(4-) + FADH2 <-> H(+) + butanoyl-CoA + FAD  (intracellular)
   Genes: A3UG_04455

34. Long-chain-fatty-acid:[acyl-carrier-protein] ligase (AMP-forming) (MNXR59248_i), EC 6.2.1.20
   ATP + oleate + holo-[acyl-carrier protein] <-> diphosphate(3-) + AMP + acyl-[acyl-carrier protein]  (intracellular)
   Genes: A3UG_18325

35. Palmitate:CoA ligase (AMP-forming) (MNXR2003_i), EC 6.2.1.12, 6.2.1.3
   diphosphate(3-) + AMP + palmitoyl-CoA <-> palmitate + CoA + ATP  (intracellular)
   Genes: A3UG_13660

36. cis,cis-3,6-Dodecadienoyl-CoA delta3-cis-delta2-trans-isomerase (MNXR41664_i), EC 5.3.3.8
   trans,cis-Lauro-2,6-dienoyl-CoA <-> cis,cis-3,6-Dodecadienoyl-CoA  (intracellular)
   Genes: A3UG_16295 or A3UG_21950